Pentose phosphate pathway in Escherichia coli KTE55
Subsystem of AGORA2 Escherichia coli KTE55, a genome-scale metabolic model of Escherichia coli KTE55, version 2.01. It holds 31 reactions and 46 genes.

reaction | equation | compartment | EC | gene rule | PMID
5-dehydro-D-gluconate reductase | 5-Dehydro-D-gluconate + H+ + NADPH <-> D-gluconate + NADP+ | cytosol | 1.1.1.69 | A1SI_RS22810 or WP_000998695.1 | -
Gluconate dehydratase | D-gluconate -> 2-Dehydro-3-deoxy-D-gluconate + H2O | cytosol | 4.2.1.39 | WP_001273755.1 | -
gluconokinase | ATP + D-gluconate -> 6-Phospho-D-gluconate + ADP + H+ | cytosol | 2.7.1.12 | (A1SI_RS02750 or WP_000108320.1 or A1SI_RS22800) or (WP_000108320.1 or A1SI_RS22800 or A1SI_RS02750) | -
6-phosphogluconate dehydratase | 6-Phospho-D-gluconate -> 2-Dehydro-3-deoxy-D-gluconate 6-phosphate + H2O | cytosol | 4.2.1.12 | 1182662.3.2688_2.peg | -
2-dehydro-3-deoxy-phosphogluconate aldolase | 2-Dehydro-3-deoxy-D-gluconate 6-phosphate -> Glyceraldehyde 3-phosphate + Pyruvate | cytosol | 4.1.2.14 | - | -
2-Deoxy-D-ribose-5-phosphate acetaldehyde-lyase | 2-deoxy-D-ribose 5-phosphate(2-) <-> Acetaldehyde + Glyceraldehyde 3-phosphate | cytosol | 4.1.2.4 | A1SI_RS21560 | -
Transaldolase | Glyceraldehyde 3-phosphate + Sedoheptulose 7-phosphate <-> D-Erythrose 4-phosphate + D-Fructose 6-phosphate | cytosol | 2.2.1.2 | 1182662.3.3404_41.peg or 1182662.3.610_41.peg | -
Sedoheptulose 1,7-bisphosphate D-glyceraldehyde-3-phosphate-lyase | Sedoheptulose 1,7-bisphosphate <-> Dihydroxyacetone phosphate + D-Erythrose 4-phosphate | cytosol | 4.1.2.13 | A1SI_RS05630 or A1SI_RS10150 or WP_000440772.1 | -
Transketolase | D-Erythrose 4-phosphate + D-xylulose 5-phosphate(2-) <-> D-Fructose 6-phosphate + Glyceraldehyde 3-phosphate | cytosol | 2.2.1.1 | 1182662.3.3405_42.peg or 1182662.3.3968_42.peg or 1182662.3.4960_42.peg | -
D-xylulose-5-phosphate:thiamin diphosphate glycolaldehydetransferase | H+ + Thiamine diphosphate + D-xylulose 5-phosphate(2-) <-> alpha,beta-Dihydroxyethyl-ThDP + Glyceraldehyde 3-phosphate | cytosol | - | WP_000006815.1 | -
Transketolase | alpha-D-Ribose 5-phosphate + D-xylulose 5-phosphate(2-) <-> Glyceraldehyde 3-phosphate + Sedoheptulose 7-phosphate | cytosol | 2.2.1.1 | 1182662.3.3405_42.peg or 1182662.3.3968_42.peg or 1182662.3.4960_42.peg | -
ATPSedoheptulose 7-phosphate 1-phosphotransferase | ATP + Sedoheptulose 7-phosphate -> ADP + H+ + Sedoheptulose 1,7-bisphosphate | cytosol | 2.7.1.11 | A1SI_RS00315 | -
Phosphogluconate Dehydrogenase | 6-Phospho-D-gluconate + NADP+ -> CO2 + NADPH + D-ribulose 5-phosphate(2-) | cytosol | 1.1.1.351, 1.1.1.44 | 1182662.3.2934_18.peg | -
Ribulose 5-Phosphate 3-Epimerase | D-ribulose 5-phosphate(2-) <-> D-xylulose 5-phosphate(2-) | cytosol | 5.1.3.1 | (WP_000816280.1 or A1SI_RS03035) or (WP_001100795.1 or A1SI_RS10440) | -
Ribose-5-Phosphate Isomerase | alpha-D-Ribose 5-phosphate <-> D-ribulose 5-phosphate(2-) | cytosol | 5.3.1.6 | - | -
Deoxyribokinase | ATP + 2-deoxy-D-ribose -> 2-deoxy-D-ribose 5-phosphate(2-) + ADP + H+ | cytosol | 2.7.1.15 | WP_001361088.1 or A1SI_RS01155 or WP_001363089.1 | -
2-Deoxy-D-Ribose 1-Phosphate 1, 5-Phosphomutase Ec:5.4.2.7 | 2-Deoxy-D-ribose 1-phosphate <-> 2-deoxy-D-ribose 5-phosphate(2-) | cytosol | 5.4.2.7 | (WP_000090651.1 or WP_000816460.1 or A1SI_RS21550) or A1SI_RS23415 | -
glucose 6-phosphate dehydrogenase | D-Glucose 6-phosphate + NADP+ -> 6-phospho-D-glucono-1,5-lactone + H+ + NADPH | cytosol | - | A1SI_RS11610 or WP_000301724.1 | -
6-Phosphogluconolactonase | 6-phospho-D-glucono-1,5-lactone + H2O -> 6-Phospho-D-gluconate + H+ | cytosol | 3.1.1.31 | 1182662.3.1458_32.peg | -
Glucose dehydrogenase (ubiquinone-8 as acceptor), periplasmatic | D-glucose [periplasm] + H2O [periplasm] + Ubiquinone-8 [cytosol] -> D-gluconate [periplasm] + H+ [periplasm] + Ubiquinol-8 [cytosol] | several | - | - | -
beta-D-Glucose:quinone 1-oxoreductase (menaquinone) | beta D-glucose + Menaquinone 8 <-> Gluconolactone + Menaquinol 8 | cytosol | - | 1182662.3.738_17.peg | -
beta-D-Glucose:quinone 1-oxoreductase (ubiquinone), irreversible | beta D-glucose + Ubiquinone-8 -> Gluconolactone + Ubiquinol-8 | cytosol | - | 1182662.3.738_17.peg | -
ATP:Sedoheptulose 1-Phosphotransferase | Sedoheptulose + ATP <-> Sedoheptulose 1-phosphate + ADP + H+ | cytosol | 2.7.1.3 | A1SI_RS20445 | -
L-idonate 5-dehydrogenase | 5-Dehydro-D-gluconate + H+ + NADH <-> L-Idonate + NAD+ | cytosol | 1.1.1.264 | (WP_001197424.1 or A1SI_RS22805) or (A1SI_RS22805 or WP_001197424.1) | -
L-indonate 5-dehydrogenase (NADP) | 5-Dehydro-D-gluconate + H+ + NADPH -> L-Idonate + NADP+ | cytosol | 1.1.1.264 | (A1SI_RS22805 or WP_001197424.1) or (A1SI_RS22805 or WP_001197424.1) | -
Phosphopentomutase | alpha-D-Ribose 1-phosphate <-> alpha-D-Ribose 5-phosphate | cytosol | 5.4.2.-, 5.4.2.2, 5.4.2.7 | (A1SI_RS21550 or WP_000816460.1 or WP_000090651.1) or (A1SI_RS13760 or WP_000775761.1) or A1SI_RS23415 | -
Phosphoribosylpyrophosphate Synthetase | ATP + alpha-D-Ribose 5-phosphate <-> AMP + H+ + 5-Phospho-alpha-D-ribose 1-diphosphate | cytosol | 2.7.6.1 | WP_001298109.1 or A1SI_RS14520 | -
Ribokinase | ATP + D-ribose -> ADP + H+ + alpha-D-Ribose 5-phosphate | cytosol | 2.7.1.15 | WP_001361088.1 or A1SI_RS01155 or WP_001363089.1 | -
D-Ribulokinase | ATP + D-ribulose -> ADP + H+ + D-ribulose 5-phosphate(2-) | cytosol | 2.7.1.47 | (WP_000951841.1 or A1SI_RS21150) or (A1SI_RS10115 or WP_001195614.1) | -
L-ribulokinase (L-ribulose) | ATP + L-Ribulose -> ADP + H+ + L-Ribulose 5-phosphate | cytosol | 2.7.1.16 | A1SI_RS21150 or WP_000951841.1 | -
Xylulokinase | ATP + D-xylulose -> ADP + H+ + D-xylulose 5-phosphate(2-) | cytosol | 2.7.1.17 | A1SI_RS02060 | -